1334_or_mb1_mdr_rdr_dp_mb2_lib_bz_fix (JorgeAEP/JorgeEspejel_MasterThesis): Pyruvate metabolism
Organism: an organism or community that the file does not name
14 reactions and 27 genes.
The model file names no subsystems; reactions are grouped by the subsystem or pathway that their identifiers have in BiGG, VMH, KEGG or MetaCyc, so a group may be only a fragment of its pathway.

1. Acetate kinase, EC 2.7.2.1, 2.7.2.15
   Acetate + ATP <=> Acetyl phosphate + ADP  (cytosol)
   Genes: BIPGIN_02568

2. Phosphotransacetylase, EC 2.3.1.8
   Acetyl-CoA + Phosphate <=> Acetyl phosphate + Coenzyme A  (cytosol)
   Genes: BIPGIN_02566

3. Acetyl-CoA synthetase, EC 6.2.1.1
   Acetate + ATP + Coenzyme A => Acetyl-CoA + AMP + Diphosphate  (cytosol)
   Genes: BIPGIN_01002 or BIPGIN_02418 or BIPGIN_04177 or BIPGIN_04522

4. Alcohol dehydrogenase (L-lactaldehyde), EC 1.1.1.21, 1.1.1.6, 1.1.1.78
   L-Lactaldehyde + Nicotinamide adenine dinucleotide <=> H+ + Methylglyoxal + Nicotinamide adenine dinucleotide - reduced  (cytosol)
   Genes: BIPGIN_04214 or BIPGIN_04289

5. GLYCS_I
   Reduced glutathione + Methylglyoxal => (R)-S-Lactoylglutathione  (cytosol)
   Genes: BIPGIN_03317 or BIPGIN_04170 or BIPGIN_01838 or BIPGIN_04010

6. GLYCS_II
   H2O + (R)-S-Lactoylglutathione => Reduced glutathione + H+ + L-Lactate  (cytosol)
   Genes: BIPGIN_00839 or BIPGIN_02049

7. D-Lactaldehyde NAD+ oxidoreductase (glutathione-formylating)
   Reduced glutathione + D-Lactaldehyde + Nicotinamide adenine dinucleotide <=> H+ + (R)-S-Lactoylglutathione + Nicotinamide adenine dinucleotide - reduced  (cytosol)
   Genes: BIPGIN_04289

8. L LACD
   L-Lactate + 2 Ferricytochrome c C42H52FeN8O6S2 => Pyruvate + 2 Ferrocytochrome c C42H53FeN8O6S2 + 2 H+  (cytosol)
   Genes: BIPGIN_02455

9. Aldose reductase (acetol)
   Acetol cytosol + H+ + Nicotinamide adenine dinucleotide phosphate - reduced => (S)-Propane-1,2-diol + Nicotinamide adenine dinucleotide phosphate  (cytosol)
   Genes: BIPGIN_00481

10. (S)-Malate:(acceptor) oxidoreductase, EC 1.1.5.4
   Flavin adenine dinucleotide oxidized + L-Malate => Flavin adenine dinucleotide reduced + Oxaloacetate  (cytosol)
   Genes: BIPGIN_03293

11. Oxaloacetate decarboxylase, EC 1.1.1.38, 1.1.1.40, 4.1.1.3
   H+ + Oxaloacetate => CO2 + Pyruvate  (cytosol)
   Genes: BIPGIN_04662

12. Sodium transport out via ABC system, EC 3.6.3.15, 3.6.3.7
   ATP [cytosol] + H2O [cytosol] + Sodium [cytosol] => ADP [cytosol] + H+ [cytosol] + Sodium [extracellular space] + Phosphate [cytosol]
   Genes: BIPGIN_03248

13. Alcohol dehydrogenase  reverse rxn  acetaldehyde   ethanol, EC 1.1.1.1, 1.1.1.71
   Acetaldehyde + H+ + Nicotinamide adenine dinucleotide - reduced <=> Ethanol + Nicotinamide adenine dinucleotide  (cytosol)
   Genes: BIPGIN_00188 or BIPGIN_01156 or BIPGIN_01240 or BIPGIN_02730 or BIPGIN_04289

14. Alcohol dehydrogenase (ethanol), EC 1.1.1.1, 1.1.1.71
   Ethanol + Nicotinamide adenine dinucleotide <=> Acetaldehyde + H+ + Nicotinamide adenine dinucleotide - reduced  (cytosol)
   Genes: BIPGIN_01040 or BIPGIN_02730 or BIPGIN_04148 or BIPGIN_04241 or BIPGIN_04289 or BIPGIN_04308

Genes: BIPGIN_02568, BIPGIN_01002, BIPGIN_02418, BIPGIN_04177, BIPGIN_04522, BIPGIN_04214, BIPGIN_04289, BIPGIN_00188, BIPGIN_01156, BIPGIN_01240, BIPGIN_02730, BIPGIN_01040, BIPGIN_04148, BIPGIN_04241, BIPGIN_04308, BIPGIN_00481, BIPGIN_03293, BIPGIN_03317, BIPGIN_04170, BIPGIN_01838, BIPGIN_04010, BIPGIN_00839, BIPGIN_02049, BIPGIN_02455, BIPGIN_03248, BIPGIN_04662, BIPGIN_02566